AGORA2 Helicobacter pylori Rif2: Pyruvate metabolism
Organism: Helicobacter pylori Rif2
8 reactions and 16 genes.
Reactions are grouped by the subsystem they have in other AGORA2 strains.

reaction | equation | compartment | EC | gene rule | PMID
Acetyl-CoA:carbon-dioxide ligase (ADP-forming) | Acetyl-CoA + Carboxybiotin-carboxyl-carrier protein -> Holocarboxylase (biotin covalent bound to Lys residue of apoC) + Malonyl-CoA | cytoplasm | 6.4.1.2 | C730_RS02880 and C730_RS04860 | -
Acyl-CoA hydrolase | Acyl coenzyme A + Water <-> R total + Coenzyme A + 2 proton | cytoplasm | - | C730_RS04520 | -
(R)-Acetoin racemase | (R)-Acetoin <-> (S)-Acetoin | cytoplasm | - | C730_RS07130 or WP_000861474.1 | -
(S)-alpha-hydroxyglutarate dehydrogenase | Nicotinamide adenine dinucleotide + (S)-2-Hydroxyglutarate <-> 2-Oxoglutarate + proton + Nicotinamide adenine dinucleotide - reduced | cytoplasm | - | C730_RS00510 | -
alcohol dehydrogenase (glycerol) | D-Glyceraldehyde + proton + Nicotinamide adenine dinucleotide - reduced <-> Glycerol + Nicotinamide adenine dinucleotide | cytoplasm | 1.1.1.1 | C730_RS05665 | -
Pyruvate-flavodoxin oxidoreductase (EC 1.2.7.-) | Acetyl-CoA + Carbon dioxide + Reduced ferredoxin <-> Coenzyme A + Oxidized ferredoxin + proton + Pyruvate | cytoplasm | 1.2.7.1 | C730_RS05685 or C730_RS05700 or C730_RS05695 or C730_RS05690 | -
2-aceto-2-hydroxybutanoate synthase | 2-Oxobutanoate + proton + Pyruvate -> (S)-2-Aceto-2-hydroxybutanoate + Carbon dioxide | cytoplasm | 2.2.1.6 | WP_001232624.1 | -
phosphotransacetylase | Acetyl-CoA + hydrogenphosphate <-> Acetyl phosphate + Coenzyme A | cytoplasm | 2.3.1.8 | C730_RS04600 or C730_RS04615 or C730_RS04610 or C730_RS04605 | -

Genes: C730_RS02880, C730_RS04860, WP_001232624.1, C730_RS04520, C730_RS07130, WP_000861474.1, C730_RS00510, C730_RS05665, C730_RS05685, C730_RS05700, C730_RS05695, C730_RS05690, C730_RS04600, C730_RS04615, C730_RS04610, C730_RS04605